One subsystem of EMBL GEMs Clostridium spiroforme DSM 1552, a genome-scale metabolic model of Clostridium spiroforme DSM 1552: 6 reactions and 6 genes.
The model file names no subsystems; reactions are grouped by the subsystem or pathway that their identifiers have in BiGG, VMH, KEGG or MetaCyc, so a group may be only a fragment of its pathway.

reaction | equation | compartment | EC | gene rule | PMID
Glutaminase | L-Glutamine + H2O -> L-Glutamate + Ammonium | periplasm | 6.3.5.5 | NQ543_RS08710 | -
Glutamine synthetase | ATP + L-Glutamate + Ammonium -> ADP + L-Glutamine + H+ + Phosphate | cytosol | 6.3.1.2 | NQ543_RS09935 or WP_004609962.1 | -
Glutaminase | L-Glutamine + H2O -> L-Glutamate + Ammonium | cytosol | 6.3.5.5 | NQ543_RS08710 | -
Glutamate dehydrogenase  NAD | L-Glutamate + H2O + NAD+ -> 2-Oxoglutarate + H+ + NADH + Ammonium | cytosol | 1.4.1.4 | gdhA | -
Glutamate dehydrogenase (NADP) | L-Glutamate + H2O + NADP+ <-> 2-Oxoglutarate + H+ + NADPH + Ammonium | cytosol | 1.4.1.4 | gdhA | -
Glutamate synthase (NADPH) | 2-Oxoglutarate + L-Glutamine + H+ + NADPH -> 2 L-Glutamate + NADP+ | cytosol | 1.4.1.13 | WP_004609511.1 and NQ543_RS09920 | -

Genes: NQ543_RS09935, WP_004609962.1, gdhA, NQ543_RS08710, WP_004609511.1, NQ543_RS09920

Subsystem: Glutamate metabolism